KBase model GCF_000233915.3: Methane metabolism
Organism: Pseudoxanthomonas spadix BD-a59
3 reactions and 4 genes.
The model file names no subsystems; reactions are grouped by the subsystem or pathway that their identifiers have in BiGG, VMH, KEGG or MetaCyc, so a group may be only a fragment of its pathway.

- ATP + D-fructose-6-phosphate <=> ADP + H+ + D-fructose-1,6-bisphosphate in the cytosol. ATP:D-fructose-6-phosphate 1-phosphotransferase (EC 2.7.1.11), encoded by DSC_RS12570.
- H2O + D-fructose-1,6-bisphosphate => Phosphate + D-fructose-6-phosphate in the cytosol. D-Fructose-1,6-bisphosphate 1-phosphohydrolase (EC 3.1.3.11), encoded by DSC_RS00600.
- D-fructose-1,6-bisphosphate <=> Glycerone-phosphate + Glyceraldehyde3-phosphate in the cytosol. D-fructose-1,6-bisphosphate D-glyceraldehyde-3-phosphate-lyase (glycerone-phosphate-forming) (EC 4.1.2.13), encoded by DSC_RS12025 and DSC_RS15385.